# Biosynthesis of siderophore group nonribosomal peptides - Anoxybacillus sp. B2M1
KEGG pathway anm01053
Organism: Anoxybacillus sp. B2M1 (Prokaryotes > Bacteria > Bacilli > Anoxybacillus)
Genes are placed on KEGG's reference pathway by orthology. The organism may not use every step.
Class: Metabolism > Metabolism of terpenoids and polyketides

Reactions
- Chorismate <=> Isochorismate (R01717, EC 5.4.4.2). Catalysed by isochorismate synthase: dhbC (GFC28_2446); menaquinone-specific isochorismate synthase: GFC28_3290.
- Isochorismate => (2S,3S)-2,3-Dihydro-2,3-dihydroxybenzoate. Isochorismate + H2O <=> (2S,3S)-2,3-Dihydro-2,3-dihydroxybenzoate + Pyruvate (R03037, EC 3.3.2.1). Catalysed by bifunctional isochorismate lyase / aryl carrier protein: dhbB (GFC28_2444).
- (2S,3S)-2,3-Dihydro-2,3-dihydroxybenzoate => 2,3-Dihydroxybenzoate. (2S,3S)-2,3-Dihydro-2,3-dihydroxybenzoate + NAD+ <=> 2,3-Dihydroxybenzoate + NADH + H+ (R01505, EC 1.3.1.28). Catalysed by 2,3-dihydro-2,3-dihydroxybenzoate dehydrogenase: GFC28_2447.
- 2,3-Dihydroxybenzoate => Enterochelin. 6 ATP + 3 2,3-Dihydroxybenzoate + 3 L-Serine <=> Enterochelin + 6 AMP + 6 Diphosphate (R07644, EC 6.3.2.14). Catalysed by bifunctional isochorismate lyase / aryl carrier protein: dhbB; 2,3-dihydroxybenzoate---[aryl-carrier protein] ligase: GFC28_2445.

Other genes on the map
- dltA (GFC28_2443): D-alanine--poly(phosphoribitol) ligase, subunit 1 [K04780; EC 6.2.1.66]
